Path2Models BMID000000140998: Xylene degradation
Organism: Borrelia turicatae (strain 91E135)
3 reactions.
The model assigns no subsystems; reactions are grouped by the KEGG pathway of their KEGG reaction, so a group may be only a fragment of its pathway. Arrows are two-way because the pipeline did not curate directions.

1. acetaldehyde:NAD+ oxidoreductase (CoA-acetylating) (MNXR353_i), EC 1.2.1.10
   H(+) + NADH(2-) + acetyl-CoA(4-) ⇌ CoA + acetaldehyde + NAD(+)  (intracellular)

2. R05297 (MNXR55808_i), EC 4.2.1.132, 4.2.1.80
   2-Hydroxy-cis-hex-2,4-dienoate + H2O ⇌ 4-hydroxy-2-oxohexanoate  (intracellular)

3. R05298 (MNXR2998_i), EC 4.1.3.-, 4.1.3.39
   pyruvate + propanal ⇌ 4-hydroxy-2-oxohexanoate  (intracellular)